One subsystem of Path2Models BMID000000141110, a genome-scale metabolic model of Laribacter hongkongensis (strain HLHK9): 7 reactions and 12 genes.
The model assigns no subsystems; reactions are grouped by the KEGG pathway of their KEGG reaction, so a group may be only a fragment of its pathway. Arrows are two-way because the pipeline did not curate directions.

reaction | equation | compartment | EC | gene rule | PMID
(S)-3-Hydroxybutanoyl-CoA:NAD+ oxidoreductase | H(+) + NADH(2-) + acetoacetyl-CoA(4-) <=> (S)-3-hydroxybutanoyl-CoA(4-) + NAD(+) | intracellular | 1.1.1.157, 1.1.1.211, 1.1.1.35 | LHK_01609 or LHK_00208 or LHK_00989 | -
(S)-3-Hydroxybutanoyl-CoA hydro-lyase | H2O + crotonoyl-CoA(4-) <=> (S)-3-hydroxybutanoyl-CoA(4-) | intracellular | 4.2.1.-, 4.2.1.116, 4.2.1.17, 4.2.1.55 | MetaCyc_GHO5_1017_MONOMER | -
Acetyl-CoA:acetyl-CoA C-acetyltransferase | CoA + acetoacetyl-CoA(4-) <=> 2 acetyl-CoA(4-) | intracellular | 2.3.1.16, 2.3.1.9 | LHK_00206 or LHK_00988 or LHK_01112 | -
2-Oxoadipate:lipoamde 2-oxidoreductase(decarboxylating and acceptor-succinylating) | 2 H(+) + 2-oxoadipate(2-) + Enzyme N6-(lipoyl)lysine <=> CO(2) + [Dihydrolipoyllysine-residue succinyltransferase] S-glutaryldihydrolipoyllysine | intracellular | 1.2.4.2 | LHK_02416 | -
Glutaryl-CoA:dihydrolipoamide S-succinyltransferase | dihydrolipoylprotein + glutaryl-CoA(5-) <=> CoA + [Dihydrolipoyllysine-residue succinyltransferase] S-glutaryldihydrolipoyllysine | intracellular | 2.3.1.61 | LHK_02415 | -
Glutaryl-CoA:(acceptor) 2,3-oxidoreductase (decarboxylating) | CO(2) + crotonoyl-CoA(4-) + a reduced electron-transfer flavoprotein <=> Electron-transferring flavoprotein + glutaryl-CoA(5-) | intracellular | 1.3.8.6, 1.3.99.7 | LHK_02894 | -
L-lysine carboxy-lyase (cadaverine-forming) | H(+) + L-lysinium(1+) <=> CO(2) + cadaverine | intracellular | 4.1.1.18 | MetaCyc_GHO5_342_MONOMER or MetaCyc_GHO5_1868_MONOMER | -

Genes: LHK_01609, LHK_00208, LHK_00989, LHK_00206, LHK_00988, LHK_01112, LHK_02416, LHK_02894, LHK_02415, MetaCyc_GHO5_342_MONOMER, MetaCyc_GHO5_1868_MONOMER, MetaCyc_GHO5_1017_MONOMER

Subsystem: Lysine degradation